Citrate cycle (TCA cycle) in Desulfovibrio desulfuricans ND132
Subsystem of Path2Models BMID000000140396, a genome-scale metabolic model of Desulfovibrio desulfuricans ND132. It holds 23 reactions and 50 genes.
The model assigns no subsystems; reactions are grouped by the KEGG pathway of their KEGG reaction, so a group may be only a fragment of its pathway. Arrows are two-way because the pipeline did not curate directions.

reaction | equation | compartment | EC | gene rule | PMID
MNXR5404_i: oxalosuccinate carboxy-lyase (2-oxoglutarate-forming) | H(+) + oxalatosuccinate(3-) ⇌ CO(2) + 2-oxoglutarate | intracellular | 1.1.1.41, 1.1.1.42, 4.1.1.- | DND132_3248 or MetaCyc_GH21_3308_MONOMER | -
MNXR3972_i: 2-oxoglutarate:ferredoxin oxidoreductase (decarboxylating) | 2 H(+) + CO(2) + 2 reduced ferredoxin + succinyl-CoA(5-) ⇌ CoA + 2 oxidized ferredoxin + 2-oxoglutarate | intracellular | 1.2.7.3 | DND132_0123 or DND132_0124 or DND132_0125 or DND132_0126 or DND132_0573 or DND132_0574 or DND132_1252 or DND132_2277 or DND132_2278 or DND132_2279 or DND132_2280 or DND132_0027 | -
MNXR31728_i: Isocitrate:NAD+ oxidoreductase (decarboxylating) | NAD(+) + isocitrate(3-) ⇌ NADH(2-) + CO(2) + 2-oxoglutarate | intracellular | 1.1.1.286, 1.1.1.41 | DND132_3248 | -
MNXR59171_i: R00621 | 2 H(+) + 2-oxoglutarate + Thiamine diphosphate ⇌ CO(2) + 3-Carboxy-1-hydroxypropyl-ThPP | intracellular | 1.2.4.2 | DND132_0027 or DND132_0123 or DND132_0124 or DND132_0125 or DND132_0126 or DND132_0573 or DND132_0574 or DND132_1252 or DND132_2277 or DND132_2278 or DND132_2279 or DND132_2280 | -
MNXR59473_i: R03316 | [Dihydrolipoyllysine-residue succinyltransferase] S-succinyldihydrolipoyllysine + Thiamine diphosphate ⇌ 3-Carboxy-1-hydroxypropyl-ThPP + Enzyme N6-(lipoyl)lysine | intracellular | 1.2.4.2 | DND132_0027 or DND132_0123 or DND132_0124 or DND132_0125 or DND132_0126 or DND132_0573 or DND132_0574 or DND132_1252 or DND132_2277 or DND132_2278 or DND132_2279 or DND132_2280 | -
MNXR59470_i: R03270 | H(+) + [Dihydrolipoyllysine-residue acetyltransferase] S-acetyldihydrolipoyllysine + Thiamine diphosphate ⇌ 2-Hydroxyethyl-ThPP + Enzyme N6-(lipoyl)lysine | intracellular | 1.2.4.1 | DND132_3105 or DND132_3106 or DND132_0027 or DND132_3103 | -
MNXR59103_i: pyruvate:thiamin diphosphate acetaldehydetransferase (decarboxylating) | H(+) + H(+) + pyruvate + Thiamine diphosphate ⇌ CO(2) + 2-Hydroxyethyl-ThPP | intracellular | 1.2.4.1, 2.2.1.6, 4.1.1.1 | DND132_3105 or DND132_3106 or DND132_0315 or DND132_0316 or DND132_0400 or DND132_0401 or DND132_2123 or DND132_3247 or DND132_0027 or DND132_3103 | -
MNXR56605_i: pyruvate:ferredoxin 2-oxidoreductase (CoA-acetylating) | H(+) + CO(2) + reduced ferredoxin + acetyl-CoA(4-) ⇌ CoA + oxidized ferredoxin + pyruvate | intracellular | 1.2.7.-, 1.2.7.1 | DND132_0027 or DND132_1582 or DND132_2019 or DND132_3103 or DND132_3105 or DND132_3106 or DND132_0992 or MetaCyc_GH21_590_MONOMER or MetaCyc_GH21_651_MONOMER or MetaCyc_GH21_1024_MONOMER or MetaCyc_GH21_1285_MONOMER or MetaCyc_GH21_2922_MONOMER | -
MNXR4112_i: Pyruvate:carbon-dioxide ligase (ADP-forming) | pyruvate + ATP + bicarbonate ⇌ H(+) + oxaloacetate + ADP + phosphate | intracellular | 6.4.1.1 | DND132_0415 or MetaCyc_GH21_586_MONOMER | -
MNXR1298_i: acetyl-CoA:oxaloacetate C-acetyltransferase (thioester-hydrolysing) | H2O + acetyl-CoA(4-) + oxaloacetate ⇌ H(+) + CoA + citrate | intracellular | 2.3.3.1, 2.3.3.3, 4.1.3.7 | DND132_1157 or MetaCyc_GH21_1191_MONOMER | -
MNXR443_i: citrate hydro-lyase (cis-aconitate-forming) | H2O + cis-aconitate(3-) ⇌ citrate | intracellular | 4.2.1.3, 4.2.1.4 | DND132_2635 or MetaCyc_GH21_2681_MONOMER | -
MNXR389_i: acetyl-CoA:oxaloacetate C-acetyltransferase [(pro-S)-carboxymethyl-forming, ADP-phosphorylating] | CoA + citrate + ATP ⇌ acetyl-CoA(4-) + oxaloacetate + ADP + phosphate | intracellular | 2.3.3.8, 4.1.3.6 | DND132_1157 | -
MNXR15075_i: acetyl-CoA:enzyme N6-(dihydrolipoyl)lysine S-acetyltransferase | dihydrolipoylprotein + acetyl-CoA(4-) ⇌ CoA + [Dihydrolipoyllysine-residue acetyltransferase] S-acetyldihydrolipoyllysine | intracellular | 2.3.1.12 | DND132_3103 or DND132_0027 or DND132_3105 or DND132_3106 | -
MNXR3464_i: (S)-malate:NAD+ oxidoreductase | H(+) + NADH(2-) + oxaloacetate ⇌ NAD(+) + (S)-malate | intracellular | 1.1.1.299, 1.1.1.37, 1.1.1.38 | - | -
MNXR2338_i: (S)-malate hydro-lyase (fumarate-forming) | H2O + fumarate(2-) ⇌ (S)-malate | intracellular | 4.2.1.2 | DND132_0814 or DND132_0815 or DND132_2168 or DND132_2877 or DND132_2878 or MetaCyc_GH21_2208_MONOMER | -
MNXR60456_i: enzyme N6-(dihydrolipoyl)lysine:NAD+ oxidoreductase | H(+) + NADH(2-) + Enzyme N6-(lipoyl)lysine ⇌ dihydrolipoylprotein + NAD(+) | intracellular | 1.8.1.4 | DND132_0027 or DND132_0123 or DND132_0124 or DND132_0125 or DND132_0126 or DND132_0573 or DND132_0574 or DND132_1252 or DND132_2277 or DND132_2278 or DND132_2279 or DND132_2280 or DND132_3103 or DND132_3105 or DND132_3106 | -
MNXR15076_i: succinyl-CoA:enzyme N6-(dihydrolipoyl)lysine S-succinyltransferase | dihydrolipoylprotein + succinyl-CoA(5-) ⇌ CoA + [Dihydrolipoyllysine-residue succinyltransferase] S-succinyldihydrolipoyllysine | intracellular | 2.3.1.61 | DND132_0027 or DND132_0123 or DND132_0124 or DND132_0125 or DND132_0126 or DND132_0573 or DND132_0574 or DND132_1252 or DND132_2277 or DND132_2278 or DND132_2279 or DND132_2280 | -
MNXR35657_i: Isocitrate:NADP+ oxidoreductase | H(+) + oxalatosuccinate(3-) + NADPH ⇌ NADP(+) + isocitrate(3-) | intracellular | 1.1.1.42 | DND132_3248 | -
MNXR30609_i: isocitrate hydro-lyase (cis-aconitate-forming) | H2O + cis-aconitate(3-) ⇌ isocitrate(3-) | intracellular | 4.2.1.3 | DND132_2635 | -
MNXR4958_i: Succinate:CoA ligase (ADP-forming) | ADP + phosphate + succinyl-CoA(5-) ⇌ CoA + succinate(2-) + ATP | intracellular | 6.2.1.4, 6.2.1.5 | DND132_0410 | -
MNXR55927_i: Succinate:CoA ligase (GDP-forming) | H(+) + CoA + succinate(2-) + GTP ⇌ GDP(2-) + phosphate + succinyl-CoA(5-) | intracellular | 6.2.1.4 | DND132_0410 | -
MNXR59181_i: Succinate:CoA ligase (IDP-forming) | H(+) + phosphate + IDP + succinyl-CoA(5-) ⇌ CoA + succinate(2-) + ITP(3-) | intracellular | 6.2.1.4 | DND132_0410 | -
MNXR35686_i: Succinate:ubiquinone oxidoreductase | succinate(2-) + Ubiquinone ⇌ Ubiquinol + fumarate(2-) | intracellular | 1.3.5.1 | DND132_0816 or DND132_0817 or DND132_0818 or DND132_2879 or DND132_2880 or DND132_2881 | -